One subsystem of (lab-lplawcfs1)-(Lactobacillus_plantarum_WCFS1_includingChargeChemForm).seqplus (SystemsBioinformatics/metadraft), a genome-scale metabolic model of Lactiplantibacillus plantarum WCFS1: 7 reactions and 6 genes.
The model file names no subsystems; reactions are grouped by the subsystem or pathway that their identifiers have in BiGG, VMH, KEGG or MetaCyc, so a group may be only a fragment of its pathway.

1. Glycerophosphodiester phosphodiesterase Glycerophosphoinositol, EC 3.1.4.44
   H2O + sn Glycero 3 phospho 1 inositol → sn Glycerol 3 phosphate + myo Inositol + H  (cytosol)
   Genes: lp_2582 or lp_2344 or lp_1328 or lp_1578

2. glycerol 3 phosphate oxidase, EC 1.1.3.21
   sn Glycerol 3 phosphate + O2 → Dihydroxyacetone phosphate + Hydrogen peroxide  (cytosol)
   Genes: lp_0371

3. glycerol 3 phosphate dehydrogenase NAD, EC 1.1.1.8, 1.1.1.94
   sn Glycerol 3 phosphate + NAD+ ⇌ H + Dihydroxyacetone phosphate + Nicotinamide adenine dinucleotide reduced  (cytosol)
   Genes: lp_0756

4. Glycerophosphodiester phosphodiesterase Glycerophosphoserine, EC 3.1.4.46
   H2O + Glycerophosphoserine → sn Glycerol 3 phosphate + L Serine + H  (cytosol)
   Genes: lp_2582 or lp_2344 or lp_1328 or lp_1578

5. Glycerophosphodiester phosphodiesterase Glycerophosphoethanolamine, EC 3.1.4.2, 3.1.4.46
   H2O + sn Glycero 3 phosphoethanolamine → Ethanolamine + H + sn Glycerol 3 phosphate  (cytosol)
   Genes: lp_2582 or lp_2344 or lp_1328 or lp_1578

6. Glycerophosphodiester phosphodiesterase sn Glycero 3 phosphocholine, EC 3.1.4.2, 3.1.4.46
   H2O + sn Glycero 3 phosphocholine → sn Glycerol 3 phosphate + Choline + H  (cytosol)
   Genes: lp_2582 or lp_2344 or lp_1328 or lp_1578

7. Glycerophosphodiester phosphodiesterase Glycerophosphoglycerol, EC 3.1.4.46
   H2O + Glycerophosphoglycerol → sn Glycerol 3 phosphate + H + Glycerol  (cytosol)
   Genes: lp_2582 or lp_2344 or lp_1328 or lp_1578

Subsystem: Glycerophospholipid metabolism